GCA_002222615.2 (dienerlab/2026_strain_course): PWY-8086-GS
Organism: an organism or community that the file does not name
16 reactions and 14 genes.

1. (S)-malate:NAD+ oxidoreductase (rxn00248_c0), EC 1.1.1.37
   NAD + L-Malate ⇌ H+ + NADH + Oxaloacetate  (cytosol)
   Genes: CP022412_2_1224

2. (S)-Lactate:NAD+ oxidoreductase (rxn00499_c0), EC 1.1.1.27
   NAD + L-Lactate ⇌ Pyruvate + H+ + NADH  (cytosol)
   Genes: CP022412_2_1667

3. (R)-Methylmalonyl-CoA CoA-carbonylmutase (rxn00602_c0), EC 5.4.99.2
   L-methylmalonyl-CoA ⇌ Succinyl-CoA  (cytosol)
   Genes: CP022412_2_3601

4. Propanoyl-CoA: succinate CoA-transferase (rxn09174_c0), EC 2.8.3.27
   Succinate + Propionyl-CoA ⇌ Succinyl-CoA + Propionate  (cytosol)
   Genes: CP022412_2_711

5. (S)-malate hydro-lyase (fumarate-forming) (rxn00799_c0), EC 4.2.1.2
   L-Malate ⇌ H2O + Fumarate  (cytosol)
   Genes: CP022412_2_377 or CP022412_2_77

6. fumarate reductase (rxn08527_c0), EC 1.3.5.1
   Fumarate + Menaquinol 8 → Succinate + Menaquinone 8  (cytosol)
   Genes: CP022412_2_705

7. fumarate reductase complex (i.e. FRD, involved in anaerobic respiration, repressed in aerobic respiration) (rxn09272_c0), EC 1.3.5.1
   Succinate + Ubiquinone-8 → Fumarate + Ubiquinol-8  (cytosol)
   Genes: CP022412_2_705

8. fumarate reductase (rxn08528_c0), EC 1.3.5.1
   Fumarate + 2-Demethylmenaquinol 8 → Succinate + 2-Demethylmenaquinone 8  (cytosol)
   Genes: CP022412_2_705

9. Succinic dehydrogenase (rxn09417_c0), EC 1.3.5.1
   Succinate + Ubiquinone-6 → Fumarate + Ubiquinol-6  (cytosol)
   Genes: CP022412_2_705

10. fumarate reductase (rxn10619_c0), EC 1.3.5.1
   Fumarate + Menaquinol6 → Succinate + Menaquinone6  (cytosol)
   Genes: CP022412_2_705

11. succinate dehydrogenase (menaquinol 7:0 proton) (rxn13706_c0), EC 1.3.5.1
   Fumarate [cytosol] + mql7 [extracellular space] ⇌ Succinate [cytosol] + Menaquinone 7 [extracellular space]
   Genes: CP022412_2_705

12. succinate dehydrogenase (methylmenaquinol 7: 0proton) (rxn13707_c0), EC 1.3.5.1
   Fumarate [cytosol] + methymenaquinol 7 [extracellular space] → Succinate [cytosol] + methylmenaquinone 7 [extracellular space]
   Genes: CP022412_2_705

13. Methylmalonyl-CoA epimerase (rxn01996_c0), EC 5.1.99.1
   L-methylmalonyl-CoA ⇌ D-methylmalonyl-CoA  (cytosol)

14. 3-Mercaptolactate:NAD+ oxidoreductase (rxn02228_c0), EC 1.1.1.27
   NAD + 3-Mercaptolactate ⇌ H+ + NADH + Mercaptopyruvate  (cytosol)
   Genes: CP022412_2_1667

15. 3-(3,5-Diiodo-4-hydroxyphenyl)lactate:NAD+ oxidoreductase (rxn02459_c0), EC 1.1.1.37
   NAD + 3-(3,5-Diiodo-4-hydroxyphenyl)lactate ⇌ H+ + NADH + 3,5-Diiodo-4-hydroxyphenylpyruvate  (cytosol)
   Genes: CP022412_2_1224

16. methylmalonyl-CoA carboxy-lyase (rxn15539_c0), EC 4.1.1.9
   H+ + L-methylmalonyl-CoA → CO2 + Propionyl-CoA  (cytosol)
   Genes: ((CP022412_2_3059 or CP022412_2_3277 or CP022412_2_3464) and (CP022412_2_3280 or CP022412_2_3288)) or CP022412_2_421 or CP022412_2_848